Path2Models BMID000000141524: Carotenoid biosynthesis
Organism: Thiomonas intermedia (strain K12)
4 reactions and 2 genes.
The model assigns no subsystems; reactions are grouped by the KEGG pathway of their KEGG reaction, so a group may be only a fragment of its pathway. Arrows are two-way because the pipeline did not curate directions.

1. Geranylgeranyl-diphosphate:geranylgeranyl-diphosphate geranylgeranyltransferase, EC 2.5.1.32, 2.5.1.99
   2 Geranylgeranyl diphosphate ⇌ diphosphate(3-) + (1R,2R,3R)-prephytoene diphosphate  (intracellular)
   Genes: Tint_1661

2. prephytoene diphosphate:geranylgeranyl-diphosphate geranylgeranyltransferase, EC 2.5.1.32
   diphosphate(3-) + 15-cis-phytoene ⇌ (1R,2R,3R)-prephytoene diphosphate  (intracellular)
   Genes: Tint_1661 or MetaCyc_GH6C_1685_MONOMER

3. prephytoene diphosphate:geranylgeranyl-diphosphate geranylgeranyltransferase, EC 2.5.1.32, 2.5.1.99
   diphosphate(3-) + all-trans-phytoene ⇌ (1R,2R,3R)-prephytoene diphosphate  (intracellular)
   Genes: Tint_1661 or MetaCyc_GH6C_1685_MONOMER

4. farnesyl-diphosphate:farnesyl-diphosphate farnesyltransferase, EC 2.5.1.-, 2.5.1.103, 2.5.1.21, 2.5.1.96
   2 Farnesyl diphosphate ⇌ diphosphate(3-) + presqualene diphosphate  (intracellular)
   Genes: MetaCyc_GH6C_1685_MONOMER